Gut microbiome atlas model msp_0501: Exchange and demand reactions
Organism: Megasphaera elsdenii (metagenomic species pangenome msp_0501)
141 reactions.

Boundary reactions, boundary, both ways: Cl-; Cu2+; Mg; Ca2+; H2O; H2; Fe2+; fe3; L-Alanine; L-Arginine; L-Asparagine; L-Aspartate; L-Cysteine; L-Glutamate; L-Glutamine; L-Histidine; L-Isoleucine; L-Leucine; L-Lysine; L-Methionine; L-Phenylalanine; L-Threonine; L-Tryptophan; L-Tyrosine; L-Valine; Glycine; L-Proline; Mn2+; Co2+; Folate; H+; Zn2+; L-Serine.
Boundary reactions, boundary, enters the system: Sulfate; Phosphate; D-Glucose; Adenosine; AMP; Deoxyadenosine; Deoxycytidine; D-Ribose; Heme; HYXN; Inosine; LACT; L-Arabinose; Maltose; Niacin; Pyridoxal; Riboflavin; Sucrose; Uracil; Uridine; PAN; D-Fructose; D-Mannose; beta D-Galactose; Starch; Melibiose; N2.
Boundary reactions, boundary, leaves the system: NH3; Biomass; Butyrate; D-Lactate; Ethanol; Formate; L-Lactate; Propionate; CO2; Acetate; Succinate; (S,S)-2,3-Butanediol; H2S; Acetaldehyde; Choline; Acetoacetate; Formaldehyde; Fumarate; indol; Isovaleric acid.
Boundary reactions, boundary, closed by default: Nitrite; O2; Amylotriose; BIOT; Cytidine; Cytosine; D-Alanine; Deoxyguanosine; Deoxyinosine; Deoxyuridine; D-Serine; GLUM; Glycerol; GSH; Guanine; Homocysteine; L-Inositol; Ornithine; PPi; XAN; 5'-Deoxyadenosine; Calomide; Cbl; Citrate; Cys-Gly; Dulcose; Glycolaldehyde; Maltohexaose; Methanol; N-Acetyl-D-glucosamine; PM; Putrescine; Salicin; Sorbitol; Spermidine; Taurine; Thiamin; TRHL; Ursin; Oxidized glutathione; Adenine; Nicotinamide; D-Glutamate; N-Acetyl-D-mannosamine; Siroheme; Selenate; Menaquinone 7; 2-Demethylmenaquinone 8; Menaquinone 8; Ubiquinone-8; ABEE; Nicotinamide ribonucleotide; 1,2-Diacyl-sn-glycerol dioctadecanoyl; Oxalate; D-Mannitol; L-Fucose; Arabinan; Amylose; Melitose; H2O2; Sulfite.